One subsystem of SRR9205720.asm1 (Gibbons-Lab/2021_microbiome_course_data), a genome-scale metabolic model of an organism or community that the file does not name: 3 reactions and 3 genes.
The model file names no subsystems; reactions are grouped by the subsystem or pathway that their identifiers have in BiGG, VMH, KEGG or MetaCyc, so a group may be only a fragment of its pathway.

reaction | equation | compartment | EC | gene rule | PMID
Adenosine 5'-phosphosulfate reductase; | Adenosine 5'-phosphosulfate + Reduced thioredoxin -> AMP + 2 H+ + Sulfite + Oxidized thioredoxin | cytosol | 1.8.4.10 | k141_93_120 or k141_99_19 | -
FMNH2 dependent monooxygenase | Reduced FMN + O2 + Taurine -> Aminoacetaldehyde + FMN C17H19N4O9P + H2O + H+ + Sulfite | cytosol | - | - | -
Sulfite reductase (menaquinol) periplasmic | 2 H+ [periplasm] + 3 Menaquinol 8 [cytosol] + Sulfite [periplasm] -> 3 H2O [periplasm] + Hydrogen sulfide [periplasm] + 3 Menaquinone 8 [cytosol] | several | - | k141_41_65 | -

Subsystem: Sulfur metabolism